Cardiolipin Biosynthesis CL(i-12:0/17:0/18:0/24:0) (SMP0224648)

Organism: Homo sapiens
Category: Metabolite Pathway / Metabolic

Description
Cardiolipin (CL) is an important component of the inner mitochondrial membrane where it constitutes about 20% of the total lipid composition. It is essential for the optimal function of numerous enzymes that are involved in mitochondrial energy metabolism (Wikipedia). Cardiolipin biosynthesis occurs mainly in the mitochondria, but there also exists an alternative synthesis route for CDP-diacylglycerol that takes place in the endoplasmic reticulum. This second route may supplement this pathway. All membrane-localized enzymes are coloured dark green in the image. First, dihydroxyacetone phosphate (or glycerone phosphate) from glycolysis is used by the cytosolic enzyme glycerol-3-phosphate dehydrogenase [NAD(+)] to synthesize sn-glycerol 3-phosphate. Second, the mitochondrial outer membrane enzyme glycerol-3-phosphate acyltransferase esterifies an acyl-group to the sn-1 position of sn-glycerol 3-phosphate to form 1-acyl-sn-glycerol 3-phosphate (lysophosphatidic acid or LPA). Third, the enzyme 1-acyl-sn-glycerol-3-phosphate acyltransferase converts LPA into phosphatidic acid (PA or 1,2-diacyl-sn-glycerol 3-phosphate) by esterifying an acyl-group to the sn-2 position of the glycerol backbone. PA is then transferred to the inner mitochondrial membrane to continue cardiolipin synthesis. Fourth, magnesium-dependent phosphatidate cytidylyltransferase catalyzes the conversion of PA into CDP-diacylglycerol. Fifth, CDP-diacylglycerol--glycerol-3-phosphate 3-phosphatidyltransferase synthesizes phosphatidylglycerophosphate (PGP). Sixth, phosphatidylglycerophosphatase and protein-tyrosine phosphatase dephosphorylates PGP to form phosphatidylglycerol (PG). Last, cardiolipin synthase catalyzes the synthesis of cardiolipin by transferring a phosphatidyl group from a second CDP-diacylglycerol to PG. It requires a divalent metal cation cofactor.

Reactions among these elements
1. Dihydroxyacetone phosphate + NADH => Glycerol 3-phosphate + NAD; catalysed by Glycerol-3-phosphate dehydrogenase [NAD(+)], cytoplasmic (GPD1)
2. Isododecanoyl-CoA + Glycerol 3-phosphate => Coenzyme A + LysoPA(i-12:0/0:0); catalysed by Glycerol-3-phosphate acyltransferase (GPAM)

Proteins
Glycerol-3-phosphate dehydrogenase [NAD(+)], cytoplasmic (GPD1, P21695); 1-Acyl-sn-glycerol-3-phosphate acyltransferase epsilon (AGPAT5, Q9NUQ2); Phosphatidate cytidylyltransferase 2 (CDS2, O95674); CDP-diacylglycerol--glycerol-3-phosphate 3-phosphatidyltransferase, mitochondrial (PGS1, Q32NB8); Phosphatidylglycerophosphatase and protein-tyrosine phosphatase 1 (PTPMT1, Q8WUK0); Cardiolipin synthase (CRLS1, Q9UJA2); Glycerol-3-phosphate acyltransferase

Genes in the diagram
GPAM

Metabolites
CDP-DG(18:0/24:0); Coenzyme A; Cytidine monophosphate; Cytidine triphosphate; Dihydroxyacetone phosphate; Glycerol 3-phosphate; Heptadecanoyl-CoA; Hydrogen Ion; Isododecanoyl-CoA; LysoPA(i-12:0/0:0); NAD; NADH; PG(16:0/16:0); Phosphate; Pyrophosphate; Water

References
PMID 16678169, PMID 21173190, PMID 22409430, PMID 18238778, PMID 16460752, PMID 24549054, PMID 7772607, PMID 14702039, PMID 17974005